methylglyoxal degradation VI in an organism or community that the file does not name
Subsystem of filtered-Reactions.tbl (DriesClose/Validation-PaRMMoSaHN), a genome-scale metabolic model of an organism or community that the file does not name. It holds 5 reactions and 5 genes.

reaction | equation | compartment | EC | gene rule | PMID
1,2-Ethanediol:NAD+ oxidoreductase | NAD + 1,2-Ethanediol <-> H+ + NADH + Glycolaldehyde | cytosol | 1.1.1.77 | KDHFCO_12640 | -
Propane-1,2-diol:NAD+ oxidoreductase | NAD + 1,2-Propanediol <-> H+ + NADH + L-Lactaldehyde | cytosol | 1.1.1.77 | KDHFCO_12640 | -
(S)-Propane-1,2-diol:NAD+ oxidoreductase | NAD + (2S)-propane-1,2-diol <-> H+ + NADH + L-Lactaldehyde | cytosol | 1.1.1.77 | KDHFCO_12640 | -
(R)-Propane-1,2-diol:NAD+ oxidoreductase | NAD + (R)-1,2-Propanediol <-> H+ + NADH + D-Lactaldehyde | cytosol | 1.1.1.77 | KDHFCO_12640 | -
(R)-Lactaldehyde:NAD+ oxidoreductase | NAD + D-Lactaldehyde <-> H+ + NADH + 2-Oxopropanal | cytosol | 1.1.1.21, 1.1.1.139 | KDHFCO_01455 or KDHFCO_01865 or KDHFCO_06540 or KDHFCO_10675 | -